One subsystem of irreversible_cochliobolus_maize_leaf_community (niazchebuet/mazie_CH), a genome-scale metabolic model of an organism or community that the file does not name: 4 reactions and 6 genes.
The model file names no subsystems; reactions are grouped by the subsystem or pathway that their identifiers have in BiGG, VMH, KEGG or MetaCyc, so a group may be only a fragment of its pathway.

reaction | equation | compartment | EC | gene rule | PMID
pyruvate NAD+ 2-oxidoreductase (CoA-acetylating)|pyruvate dehydrogenase complex | NAD + CoA + Pyruvate -> H+ + NADH + Acetyl-CoA + CO2 | mitochondrion | - | AC191387.3_FG009 or GRMZM2G145595 or AC191387.3_FG009 or GRMZM2G152958 or AC191387.3_FG009 or GRMZM2G165176 or AC191387.3_FG009 or GRMZM2G015132 or AC191387.3_FG009 or GRMZM2G082664 or GRMZM2G145595 or GRMZM2G152958 or GRMZM2G145595 or GRMZM2G165176 or GRMZM2G145595 or GRMZM2G015132 or GRMZM2G145595 or GRMZM2G082664 or GRMZM2G152958 or GRMZM2G165176 or GRMZM2G152958 or GRMZM2G015132 or GRMZM2G152958 or GRMZM2G082664 or GRMZM2G165176 or GRMZM2G015132 or GRMZM2G165176 or GRMZM2G082664 or GRMZM2G015132 or GRMZM2G082664 | -
pyruvate NAD+ 2-oxidoreductase (CoA-acetylating)|pyruvate dehydrogenase complex | CoA + NAD + Pyruvate -> H+ + CO2 + Acetyl-CoA + NADH | compartment p | - | AC191387.3_FG009 or GRMZM2G145595 or AC191387.3_FG009 or GRMZM2G152958 or AC191387.3_FG009 or GRMZM2G165176 or AC191387.3_FG009 or GRMZM2G015132 or AC191387.3_FG009 or GRMZM2G082664 or GRMZM2G145595 or GRMZM2G152958 or GRMZM2G145595 or GRMZM2G165176 or GRMZM2G145595 or GRMZM2G015132 or GRMZM2G145595 or GRMZM2G082664 or GRMZM2G152958 or GRMZM2G165176 or GRMZM2G152958 or GRMZM2G015132 or GRMZM2G152958 or GRMZM2G082664 or GRMZM2G165176 or GRMZM2G015132 or GRMZM2G165176 or GRMZM2G082664 or GRMZM2G015132 or GRMZM2G082664 | -
pyruvate NAD+ 2-oxidoreductase (CoA-acetylating)|pyruvate dehydrogenase complex | NAD + CoA + Pyruvate -> H+ + NADH + Acetyl-CoA + CO2 | nucleus | - | AC191387.3_FG009 or GRMZM2G145595 or AC191387.3_FG009 or GRMZM2G152958 or AC191387.3_FG009 or GRMZM2G165176 or AC191387.3_FG009 or GRMZM2G015132 or AC191387.3_FG009 or GRMZM2G082664 or GRMZM2G145595 or GRMZM2G152958 or GRMZM2G145595 or GRMZM2G165176 or GRMZM2G145595 or GRMZM2G015132 or GRMZM2G145595 or GRMZM2G082664 or GRMZM2G152958 or GRMZM2G165176 or GRMZM2G152958 or GRMZM2G015132 or GRMZM2G152958 or GRMZM2G082664 or GRMZM2G165176 or GRMZM2G015132 or GRMZM2G165176 or GRMZM2G082664 or GRMZM2G015132 or GRMZM2G082664 | -
pyruvate NAD+ 2-oxidoreductase (CoA-acetylating)|pyruvate dehydrogenase complex | NAD + CoA + Pyruvate -> NADH + Acetyl-CoA + CO2 + H+ | q | - | AC191387.3_FG009 or GRMZM2G145595 or AC191387.3_FG009 or GRMZM2G152958 or AC191387.3_FG009 or GRMZM2G165176 or AC191387.3_FG009 or GRMZM2G015132 or AC191387.3_FG009 or GRMZM2G082664 or GRMZM2G145595 or GRMZM2G152958 or GRMZM2G145595 or GRMZM2G165176 or GRMZM2G145595 or GRMZM2G015132 or GRMZM2G145595 or GRMZM2G082664 or GRMZM2G152958 or GRMZM2G165176 or GRMZM2G152958 or GRMZM2G015132 or GRMZM2G152958 or GRMZM2G082664 or GRMZM2G165176 or GRMZM2G015132 or GRMZM2G165176 or GRMZM2G082664 or GRMZM2G015132 or GRMZM2G082664 | -

Subsystem: pyruvate fermentation to acetate and lactate I